One subsystem of KBase model GCF_000964565.1, a genome-scale metabolic model of Yersinia ruckeri: 18 reactions and 4 genes.
The model file names no subsystems; reactions are grouped by the subsystem or pathway that their identifiers have in BiGG, VMH, KEGG or MetaCyc, so a group may be only a fragment of its pathway.

- NAD + (S)-3-Hydroxyhexadecanoyl-CoA <=> NADH + H+ + 3-Oxopalmitoyl-CoA in the cytosol. (S)-3-Hydroxyhexadecanoyl-CoA:NAD+ oxidoreductase (EC 1.1.1.211, 1.1.1.35), encoded by UGYR_RS08895 and UGYR_RS05080.
- Acetyl-CoA + Myristoyl-CoA <=> CoA + 3-Oxopalmitoyl-CoA in the cytosol. myristoyl-CoA:acetylCoA C-myristoyltransferase (EC 2.3.1.155, 2.3.1.16), encoded by UGYR_RS08900 and UGYR_RS05085.
- Acetyl-CoA + Hexanoyl-CoA <=> CoA + 3-Oxooctanoyl-CoA in the cytosol. Hexanoyl-CoA:acetyl-CoA C-acyltransferase (EC 2.3.1.16), encoded by UGYR_RS08900 and UGYR_RS05085.
- NAD + (S)-Hydroxyoctanoyl-CoA <=> NADH + H+ + 3-Oxooctanoyl-CoA in the cytosol. (S)-Hydroxyoctanoyl-CoA:NAD+ oxidoreductase (EC 1.1.1.211, 1.1.1.35), encoded by UGYR_RS08895 and UGYR_RS05080.
- (S)-Hydroxydecanoyl-CoA <=> H2O + (2E)-Decenoyl-CoA in the cytosol. (S)-Hydroxydecanoyl-CoA hydro-lyase (EC 4.2.1.17, 4.2.1.74), encoded by UGYR_RS08895 and UGYR_RS05080.
- (S)-3-Hydroxydodecanoyl-CoA <=> H2O + (2E)-Dodecenoyl-CoA in the cytosol. (S)-3-Hydroxydodecanoyl-CoA hydro-lyase (EC 4.2.1.17, 4.2.1.74), encoded by UGYR_RS08895 and UGYR_RS05080.
- NAD + (S)-3-Hydroxytetradecanoyl-CoA <=> NADH + H+ + 3-Oxotetradecanoyl-CoA in the cytosol. (S)-3-Hydroxytetradecanoyl-CoA:NAD+ oxidoreductase (EC 1.1.1.211, 1.1.1.35), encoded by UGYR_RS08895 and UGYR_RS05080.
- Acetyl-CoA + Lauroyl-CoA <=> CoA + 3-Oxotetradecanoyl-CoA in the cytosol. Lauroyl-CoA:acetyl-CoA C-acyltransferase (EC 2.3.1.16), encoded by UGYR_RS08900 and UGYR_RS05085.
- (S)-3-Hydroxyhexadecanoyl-CoA <=> H2O + (2E)-Hexadecenoyl-CoA in the cytosol. (S)-3-Hydroxyhexadecanoyl-CoA hydro-lyase (EC 4.2.1.17, 4.2.1.74), encoded by UGYR_RS08895 and UGYR_RS05080.
- NAD + (S)-Hydroxydecanoyl-CoA <=> NADH + H+ + 3-Oxodecanoyl-CoA in the cytosol. (S)-Hydroxydecanoyl-CoA:NAD+ oxidoreductase (EC 1.1.1.211, 1.1.1.35), encoded by UGYR_RS08895 and UGYR_RS05080.
- Acetyl-CoA + Octanoyl-CoA <=> CoA + 3-Oxodecanoyl-CoA in the cytosol. Octanoyl-CoA:acetyl-CoA C-acyltransferase (EC 2.3.1.16), encoded by UGYR_RS08900 and UGYR_RS05085.
- (S)-Hydroxyoctanoyl-CoA <=> H2O + (2E)-Octenoyl-CoA in the cytosol. (S)-Hydroxyoctanoyl-CoA hydro-lyase (EC 4.2.1.17, 4.2.1.74), encoded by UGYR_RS08895 and UGYR_RS05080.
- Acetyl-CoA + Decanoyl-CoA <=> CoA + 3-Oxododecanoyl-CoA in the cytosol. Decanoyl-CoA:acetyl-CoA C-acyltransferase (EC 2.3.1.16), encoded by UGYR_RS08900 and UGYR_RS05085.
- NAD + (S)-3-Hydroxydodecanoyl-CoA <=> NADH + H+ + 3-Oxododecanoyl-CoA in the cytosol. (S)-3-Hydroxydodecanoyl-CoA:NAD+ oxidoreductase (EC 1.1.1.211, 1.1.1.35), encoded by UGYR_RS08895 and UGYR_RS05080.
- NAD + (S)-Hydroxyhexanoyl-CoA <=> NADH + H+ + 3-Oxohexanoyl-CoA in the cytosol. (S)-Hydroxyhexanoyl-CoA:NAD+ oxidoreductase (EC 1.1.1.211, 1.1.1.35), encoded by UGYR_RS08895 and UGYR_RS05080.
- Acetyl-CoA + Butyryl-CoA <=> CoA + 3-Oxohexanoyl-CoA in the cytosol. butanoyl-CoA:acetyl-CoA C-butanoyltransferase (EC 2.3.1.16, 2.3.1.9), encoded by (UGYR_RS08900 and UGYR_RS05085) or (UGYR_RS08900 and UGYR_RS05085).
- (S)-3-Hydroxytetradecanoyl-CoA <=> H2O + (2E)-Tetradecenoyl-CoA in the cytosol. (S)-3-Hydroxytetradecanoyl-CoA hydro-lyase (EC 4.2.1.17, 4.2.1.74), encoded by UGYR_RS08895 and UGYR_RS05080.
- (S)-Hydroxyhexanoyl-CoA => H2O + (2E)-Hexenoyl-CoA in the cytosol. (S)-Hydroxyhexanoyl-CoA hydro-lyase (EC 4.2.1.-, 4.2.1.17, 4.2.1.74), no gene assigned.

Genes: UGYR_RS08895, UGYR_RS05080, UGYR_RS08900, UGYR_RS05085

Subsystem: Fatty acid elongation